Oxidoreduction of electron transfer metabolites in an organism or community that the file does not name
Subsystem of SRR9205614.asm1 (Gibbons-Lab/2021_microbiome_course_data), a genome-scale metabolic model of an organism or community that the file does not name. It holds 3 reactions and 4 genes.
The model file names no subsystems; reactions are grouped by the subsystem or pathway that their identifiers have in BiGG, VMH, KEGG or MetaCyc, so a group may be only a fragment of its pathway.

1. FNRR3
   Oxidized ferredoxin + Hydrogen → Reduced ferredoxin + 2 H+  (cytosol)
   Genes: k141_102_25 or k141_112_67

2. NADH dehydrogenase (ubiquinone-8 & 3.5 protons), EC 1.6.5.3
   4.5 H+ [cytosol] + Nicotinamide adenine dinucleotide - reduced [cytosol] + Ubiquinone-8 [cytosol] → 3.5 H+ [extracellular space] + Nicotinamide adenine dinucleotide [cytosol] + Ubiquinol-8 [cytosol]
   Genes: k141_112_66 and k141_112_67 and k141_112_68

3. Succinyl-coA reductase (NADPH), EC 1.2.1.76
   H+ + Nicotinamide adenine dinucleotide phosphate - reduced + Succinyl-CoA ⇌ Coenzyme A + Nicotinamide adenine dinucleotide phosphate + Succinic semialdehyde  (cytosol)

Genes: k141_102_25, k141_112_67, k141_112_66, k141_112_68